One subsystem of R_gnavus (DriesClose/Validation-PaRMMoSaHN), a genome-scale metabolic model of an organism or community that the file does not name: 5 reactions and 1 gene.

- NADP + 7beta-Hydroxysteroid ⇌ H+ + NADPH + 7-Oxosteroid in the cytosol. 7beta-Hydroxysteroid:NADP+ 7-oxidoreductase (EC 1.1.1.201), encoded by BPNJPA_00585. KEGG R03753; MetaNetX MNXR108398.
- H+ + NADPH + 3alpha,12alpha-Dihydroxy-7-oxo-5beta-cholanate ⇌ NADP + Ursocholate in the cytosol. 7beta-hydroxysteroid dehydrogenase (EC 1.1.1.201), encoded by BPNJPA_00585.
- H+ + NADPH + (3alpha,5beta)-3-hydroxy-7-oxocholan-24-oate → NADP + Ursodiol in the cytosol. 7-hydroxysteroid dehydrogenase (EC 1.1.1.201), encoded by BPNJPA_00585.
- H+ [cytosol] + NADH [cytosol] + 3alpha,12alpha-Dihydroxy-7-oxo-5beta-cholanate [extracellular space] ⇌ NAD [cytosol] + Ursocholate [extracellular space]. 7-beta hydroxysteroid dehydrogenase, NAD+ dependent, ursocholate specific (EC 1.1.1.201), encoded by BPNJPA_00585.
- H+ [cytosol] + NADH [cytosol] + (3alpha,5beta)-3-hydroxy-7-oxocholan-24-oate [extracellular space] → NAD [cytosol] + Ursodiol [extracellular space]. 7-beta hydroxysteroid dehydrogenase, NAD+ dependent (EC 1.1.1.201), encoded by BPNJPA_00585.

Subsystem: PWY-8254